One subsystem of KBase model GCF_000190555.1, a genome-scale metabolic model of Deinococcus proteolyticus MRP: 18 reactions.
The model file names no subsystems; reactions are grouped by the subsystem or pathway that their identifiers have in BiGG, VMH, KEGG or MetaCyc, so a group may be only a fragment of its pathway.

1. (R)-3-Hydroxytetradecanoly-[acyl-carrier-protein]:UDP-N-acetyl-glucosamine 3-O-(3-hydroxytetradecanoyl)transferase, EC 2.3.1.129
   UDP-N-acetylglucosamine + H+ + HMA => UDP-3-O-(beta-hydroxymyristoyl)-N-acetylglucosamine + ACP  (cytosol)

2. UDP-3-O-[(3R)-3-hydroxymyristoyl]-N-acetylglucosamine amidohydrolase, EC 3.5.1.108
   H2O + UDP-3-O-(beta-hydroxymyristoyl)-N-acetylglucosamine => Acetate + UDP-3-O-(beta-hydroxymyristoyl)-D-glucosamine  (cytosol)

3. (3R)-3-hydroxymyristoyl-[acyl-carrier protein]:UDP-3-O-[(3R)-3-hydroxymyristoyl]-alpha-D-glucosamine N-acetyltransferase, EC 2.3.1.191
   UDP-3-O-(beta-hydroxymyristoyl)-D-glucosamine + HMA => UDP-2,3-bis(3-hydroxytetradecanoyl)glucosamine + ACP  (cytosol)

4. UDP-2,3-bis[(3R)-3-hydroxymyristoyl]-alpha-D-glucosamine 2,3-bis[(3R)-3-hydroxymyristoyl]-beta-D-glucosaminyl 1-phosphate phosphohydrolase, EC 3.6.1.54
   H2O + UDP-2,3-bis(3-hydroxytetradecanoyl)glucosamine => 2 H+ + UMP + Lipid X  (cytosol)

5. UDP-2,3-bis(3-hydroxytetradecanoyl)glucosamine:2,3-bis-(3-hydroxytetradecanoyl)-alpha-D-glucosaminyl-1-phosphate 2,3-bis(3-hydroxytetradecanoyl)-glucosaminyltransferase, EC 2.4.1.182
   UDP-2,3-bis(3-hydroxytetradecanoyl)glucosamine + Lipid X => UDP + Lipid A disaccharide  (cytosol)

6. ATP:2,3,2',3'-tetrakis(3-hydroxytetradecanoyl)-D-glucosaminyl-beta-D-1,6-glucosaminyl-alpha-phosphate 4-O'-phosphotransferase, EC 2.7.1.130
   ATP + Lipid A disaccharide => ADP + H+ + Lipid IV(A)  (cytosol)

7. CMP-3-deoxy-D-manno-oct-2-ulosonate:lipid IVA 3-deoxy-D-manno-oct-2-ulosonate transferase, EC 2.4.99.12
   CMP-KDO + Lipid IV(A) => CMP + H+ + KDO-lipid IV(A)  (cytosol)

8. CMP-3-deoxy-D-manno-oct-2-ulosonate:(KDO)-lipid IVA 3-deoxy-D-manno-oct-2-ulosonate transferase, EC 2.4.99.13
   CMP-KDO + KDO-lipid IV(A) => CMP + H+ + kdo2-lipid iva  (cytosol)

9. Endotoxin Synthesis (lauroyl transferase), EC 2.3.1.-, 2.3.1.241
   kdo2-lipid iva + Dodecanoyl-ACP => Lauroyl-KDO2-lipid IV(A) + ACP  (cytosol)

10. Endotoxin Synthesis (myristoyl transferase), EC 2.3.1.-
   Lauroyl-KDO2-lipid IV(A) + Myristoyl-ACP => kdo2-lipid a + ACP  (cytosol)

11. phosphoenolpyruvate:D-arabinose-5-phosphate C-(1-carboxyvinyl)transferase (phosphate-hydrolysing, 2-carboxy-2-oxoethyl-forming), EC 2.5.1.55, 4.1.2.16
   H2O + Phosphoenolpyruvate + D-Arabinose5-phosphate => Phosphate + 3-Deoxy-D-manno-octulosonate8-phosphate  (cytosol)

12. 3-Deoxy-D-manno-octulosonate-8-phosphate 8-phosphohydrolase, EC 3.1.3.45
   H2O + 3-Deoxy-D-manno-octulosonate8-phosphate => Phosphate + KDO  (cytosol)

13. CTP:3-deoxy-D-manno-octulosonate cytidylyltransferase, EC 2.7.7.38
   CTP + KDO => PPi + H+ + CMP-KDO  (cytosol)

14. D-glycero-beta-D-manno-heptose-7-phosphate aldose-ketose-isomerase, EC 5.3.1.28
   Sedoheptulose7-phosphate => D-Glycero-D-manno-heptose7-phosphate  (cytosol)

15. ATP:D-glycero-beta-D-manno-heptose 7-phosphate 1-phosphotransferase, EC 2.7.1.167
   ATP + D-Glycero-D-manno-heptose7-phosphate => ADP + H+ + D-Glycero-D-manno-heptose1-7-bisphosphate  (cytosol)

16. D-glycero-beta-D-manno-heptose 1,7-bisphosphate 7-phosphohydrolase, EC 3.1.3.82
   H2O + D-Glycero-D-manno-heptose1-7-bisphosphate => Phosphate + D-Glycero-D-manno-heptose1-phosphate  (cytosol)

17. ATP:D-glycero-beta-D-manno-heptose 1-phosphate adenylyltransferase, EC 2.7.7.70
   ATP + D-Glycero-D-manno-heptose1-phosphate => PPi + ADP-D-glycero-D-manno-heptose  (cytosol)

18. ADP-D-glycero-D-manno-heptose 6-epimerase, EC 5.1.3.20
   ADP-D-glycero-D-manno-heptose => ADP-L-glycero-D-manno-heptose  (cytosol)

Subsystem: Lipopolysaccharide biosynthesis